A KEGG organism pathway
Organism: Capnocytophaga sp. oral taxon 323 (Prokaryotes > Bacteria > Bacteroidota > Capnocytophaga)
Genes are placed on KEGG's reference pathway by orthology. The organism may not use every step.

[Reaction sequence 1 (genes listed for only part of it)]
1) 3-Phospho-D-glycerate => 3-Phosphonooxypyruvate. 3-Phospho-D-glycerate + NAD+ <=> 3-Phosphonooxypyruvate + NADH + H+ (R01513, EC 1.1.1.95). Catalysed by D-3-phosphoglycerate dehydrogenase / 2-oxoglutarate reductase: AM608_00780, AM608_01200.
2) 3-Phosphonooxypyruvate => O-Phospho-L-serine. O-Phospho-L-serine + 2-Oxoglutarate <=> 3-Phosphonooxypyruvate + L-Glutamate (R04173, EC 2.6.1.52). Catalysed by phosphoserine aminotransferase: AM608_02320.
3) O-Phospho-L-serine => L-Serine. Reaction R00582. No gene is listed for this step.

[Reaction sequence 2 (genes listed for only part of it)]
1) Formaldehyde => Glycerone. Reaction R01440. No gene is listed for this step.
2) Glycerone => Glycerone phosphate. Reaction R01011. No gene is listed for this step.
3) Glycerone phosphate <=> D-Fructose 1,6-bisphosphate. D-Fructose 1,6-bisphosphate <=> Glycerone phosphate + D-Glyceraldehyde 3-phosphate (R01068, EC 4.1.2.13). Catalysed by fructose-bisphosphate aldolase, class I: AM608_08305; fructose-bisphosphate aldolase, class II: AM608_04130.
4) D-Fructose 1,6-bisphosphate => D-Fructose 6-phosphate. D-Fructose 1,6-bisphosphate + H2O <=> D-Fructose 6-phosphate + Orthophosphate (R00762, EC 3.1.3.11). Catalysed by fructose-1,6-bisphosphatase I: AM608_09580.

[Further reactions]
* Glycine => L-Serine. 5,10-Methylenetetrahydrofolate + Glycine + H2O <=> Tetrahydrofolate + L-Serine (R00945, EC 2.1.2.1). Catalysed by glycine hydroxymethyltransferase: glyA (AM608_00485).
* Hydroxypyruvate => D-Glycerate. D-Glycerate + NAD+ <=> Hydroxypyruvate + NADH + H+ (R01388, EC 1.1.1.29). Catalysed by glycerate dehydrogenase: AM608_02315.
* 2-Phospho-D-glycerate <=> Phosphoenolpyruvate. 2-Phospho-D-glycerate <=> Phosphoenolpyruvate + H2O (R00658, EC 4.2.1.11). Catalysed by enolase 1/2/3: eno (AM608_04955).
* Oxaloacetate => (S)-Malate. (S)-Malate + NAD+ <=> Oxaloacetate + NADH + H+ (R00342, EC 1.1.1.37). Catalysed by malate dehydrogenase: AM608_00930.
* Acetate <=> Acetyl phosphate. ATP + Acetate <=> ADP + Acetyl phosphate (R00315, EC 2.7.2.1). Catalysed by acetate kinase: AM608_01860.
* Acetyl phosphate <=> Acetyl-CoA. Acetyl-CoA + Orthophosphate <=> CoA + Acetyl phosphate (R00230, EC 2.3.1.8). Catalysed by phosphate acetyltransferase: AM608_01865.
* (2R)-3-Sulfolactate => 3-Sulfopyruvate. (2R)-3-Sulfolactate + NAD+ <=> 3-Sulfopyruvate + NADH + H+ (R07136, EC 1.1.1.37). Catalysed by malate dehydrogenase: AM608_00930.
* D-Fructose 6-phosphate => D-Fructose 1,6-bisphosphate. ATP + D-Fructose 6-phosphate <=> ADP + D-Fructose 1,6-bisphosphate (R00756, EC 2.7.1.11). Catalysed by 6-phosphofructokinase 1: AM608_00515.
* L-Serine => 5,10-Methylenetetrahydromethanopterin. L-Serine + 5,6,7,8-Tetrahydromethanopterin <=> 5,10-Methylenetetrahydromethanopterin + Glycine + H2O (R09099, EC 2.1.2.1). Catalysed by glycine hydroxymethyltransferase: glyA.
* 2-Phospho-D-glycerate <=> 3-Phospho-D-glycerate (R01518, EC 5.4.2.11). Catalysed by 2,3-bisphosphoglycerate-dependent phosphoglycerate mutase: gpmA (AM608_03090).

Name of this pathway: Methane metabolism - Capnocytophaga sp. oral taxon 323
KEGG pathway col00680
Class: Metabolism > Energy metabolism
